blankName (QuantitativeBiology/ai-hackathon-humangem): Drug metabolism (part 3 of 4)
Organism: Homo sapiens
572 reactions and 55 genes.

288. 2HATVLACGLUCitr (MAR12885)
   2-hydroxy-atorvastatin-lactone-glucuronide [endoplasmic reticulum] ⇌ 2-hydroxy-atorvastatin-lactone-glucuronide [cytosol]

289. efflux of 2-hydroxy-atorvastatin-lactone-glucuronide into bile (MAR12348)
   ATP [cytosol] + H2O [cytosol] + 2-hydroxy-atorvastatin-lactone-glucuronide [cytosol] → ADP [cytosol] + H+ [cytosol] + Pi [cytosol] + 2-hydroxy-atorvastatin-lactone-glucuronide [extracellular]
   Genes: ABCC2 or ABCB1
   Evidence: PMID 17470524, 16258024

290. oxidation of atorvastatin lactone to 4-hydroxy-atorvastatin-lactone in hepatocytes (MAR12397), EC 1.14.13.-, 1.14.14.1
   H+ + NADPH + O2 + atorvastatin-lactone → H2O + NADP+ + 4-hydroxy-atorvastatin-lactone / para-hydroxy-atorvastatin lactone  (endoplasmic reticulum)
   Genes: CYP3A5 or CYP3A4
   Evidence: PMID 14531725, 9804052, 12036392, 15998357, 16388406, 18720283

291. 4HATVLACitr (MAR12905)
   4-hydroxy-atorvastatin-lactone / para-hydroxy-atorvastatin lactone [endoplasmic reticulum] ⇌ 4-hydroxy-atorvastatin-lactone / para-hydroxy-atorvastatin lactone [cytosol]

292. conversion of 4-hydroxy-atorvastatin-lactone to its acid form in hepatocytes (MAR12393), EC 3.1.1.2
   H2O + 4-hydroxy-atorvastatin-lactone / para-hydroxy-atorvastatin lactone → H+ + 4-hydroxy-atorvastatin-acid / para-hydroxy-atorvastatin acid  (cytosol)
   Genes: PON3
   Evidence: PMID 11038166, 14531725, 11950779

293. efflux of 4-hydroxy-atorvastatin-acid into bile (MAR12394)
   ATP [cytosol] + H2O [cytosol] + 4-hydroxy-atorvastatin-acid / para-hydroxy-atorvastatin acid [cytosol] → ADP [cytosol] + H+ [cytosol] + Pi [cytosol] + 4-hydroxy-atorvastatin-acid / para-hydroxy-atorvastatin acid [extracellular]
   Genes: ABCC2 or ABCB1
   Evidence: PMID 17470524, 16258024

294. efflux of 4-hydroxy-atorvastatin-acid into portal blood (MAR12395)
   4-hydroxy-atorvastatin-acid / para-hydroxy-atorvastatin acid [cytosol] ⇌ 4-hydroxy-atorvastatin-acid / para-hydroxy-atorvastatin acid [extracellular]
   Evidence: PMID 14531725, 9804052, 12036392, 18720283

295. conversion of 4-hydroxy-atorvastatin-lactone to its acid form in hepatocytes (MAR12398)
   ATP + 4-hydroxy-atorvastatin-acid / para-hydroxy-atorvastatin acid → AMP + PPi + 4-hydroxy-atorvastatin-lactone / para-hydroxy-atorvastatin lactone  (cytosol)
   Evidence: PMID 11038166, 14531725, 11950779

296. efflux of 4-hydroxy-atorvastatin-lactone into bile (MAR12399)
   ATP [cytosol] + H2O [cytosol] + 4-hydroxy-atorvastatin-lactone / para-hydroxy-atorvastatin lactone [cytosol] → ADP [cytosol] + H+ [cytosol] + Pi [cytosol] + 4-hydroxy-atorvastatin-lactone / para-hydroxy-atorvastatin lactone [extracellular]
   Genes: ABCC2 or ABCB1
   Evidence: PMID 17470524, 16258024

297. efflux of 4-hydroxy-atorvastatin-lactone into portal blood (MAR12400)
   4-hydroxy-atorvastatin-lactone / para-hydroxy-atorvastatin lactone [cytosol] ⇌ 4-hydroxy-atorvastatin-lactone / para-hydroxy-atorvastatin lactone [extracellular]
   Evidence: PMID 14531725, 9804052, 12036392, 18720283

298. 4HATVACIDitr (MAR12904)
   4-hydroxy-atorvastatin-acid / para-hydroxy-atorvastatin acid [endoplasmic reticulum] ⇌ 4-hydroxy-atorvastatin-acid / para-hydroxy-atorvastatin acid [cytosol]

299. glucuronidation of atorvastatin lactone to atorvastain lactone ether glucuronide (G3) in hepatocytes (MAR12517), EC 2.4.1.17
   UDP-glucuronate + atorvastatin-lactone → H+ + UDP + atorvastatin-lactone-ether-glucuronide / G3  (endoplasmic reticulum)
   Genes: UGT2B7 or UGT1A1 or UGT1A8 or UGT1A3 or UGT1A4
   Evidence: PMID 17470524

300. spontaneous conversion of atorvastain lactone ether glucuronide (G3) to atorvastatin-lactone in hepatocytes (MAR12521)
   H2O + atorvastatin-lactone-ether-glucuronide / G3 → glucuronate + atorvastatin-lactone  (endoplasmic reticulum)
   Evidence: PMID 17470524

301. ATVACIDitr (MAR13009)
   atorvastatin-acid [cytosol] ⇌ atorvastatin-acid [endoplasmic reticulum]

302. oxidation of atorvastatin acid to 2-hydroxy-atorvastatin-acid in hepatocytes (MAR12342), EC 1.14.13.-, 1.14.14.1
   H+ + NADPH + O2 + atorvastatin-acid → H2O + NADP+ + 2-hydroxy-atorvastatin-acid / ortho-hydroxy-atorvastatin acid  (endoplasmic reticulum)
   Genes: CYP3A5 or CYP2C8 or CYP3A4
   Evidence: PMID 14531725, 9804052, 12036392, 15998357, 16388406, 18720283

303. glucuronidation of 2-hydroxy-atorvastatin-acid in hepatocytes (MAR12340), EC 2.4.1.17
   UDP-glucuronate + 2-hydroxy-atorvastatin-acid / ortho-hydroxy-atorvastatin acid → UDP + 2-hydroxy-atorvastatin-acyl-glucuronide  (endoplasmic reticulum)
   Genes: UGT1A3 or UGT1A4
   Evidence: PMID 17470524, 16258024

304. 2HATVACIDGLUCitr (MAR12884)
   2-hydroxy-atorvastatin-acyl-glucuronide [endoplasmic reticulum] ⇌ 2-hydroxy-atorvastatin-acyl-glucuronide [cytosol]

305. efflux of 2-hydroxy-atorvastatin-acyl-glucuronide into bile (MAR12341)
   ATP [cytosol] + H2O [cytosol] + 2-hydroxy-atorvastatin-acyl-glucuronide [cytosol] → ADP [cytosol] + H+ [cytosol] + Pi [cytosol] + 2-hydroxy-atorvastatin-acyl-glucuronide [extracellular]
   Genes: ABCC2 or ABCB1
   Evidence: PMID 17470524, 16258024

306. 2HATVACIDitr (MAR13026)
   2-hydroxy-atorvastatin-acid / ortho-hydroxy-atorvastatin acid [endoplasmic reticulum] ⇌ 2-hydroxy-atorvastatin-acid / ortho-hydroxy-atorvastatin acid [cytosol]

307. conversion of 2-hydroxy-atorvastatin-acid to its lactone form in hepatocytes (MAR12339)
   ATP + 2-hydroxy-atorvastatin-acid / ortho-hydroxy-atorvastatin acid → AMP + PPi + 2-hydroxy-atorvastatin-lactone / ortho-hydroxy-atorvastatin lactone  (cytosol)
   Evidence: PMID 11038166, 14531725, 11950779

308. conversion of 2-hydroxy-atorvastatin-lactone to its acid form in hepatocytes (MAR12343), EC 3.1.1.2
   H2O + 2-hydroxy-atorvastatin-lactone / ortho-hydroxy-atorvastatin lactone → H+ + 2-hydroxy-atorvastatin-acid / ortho-hydroxy-atorvastatin acid  (cytosol)
   Genes: PON3
   Evidence: PMID 11038166, 14531725, 11950779

309. efflux of 2-hydroxy-atorvastatin-acid into bile (MAR12344)
   ATP [cytosol] + H2O [cytosol] + 2-hydroxy-atorvastatin-acid / ortho-hydroxy-atorvastatin acid [cytosol] → ADP [cytosol] + H+ [cytosol] + Pi [cytosol] + 2-hydroxy-atorvastatin-acid / ortho-hydroxy-atorvastatin acid [extracellular]
   Genes: ABCC2 or ABCB1
   Evidence: PMID 17470524, 16258024

310. efflux of 2-hydroxy-atorvastatin-acid into portal blood (MAR12345)
   2-hydroxy-atorvastatin-acid / ortho-hydroxy-atorvastatin acid [cytosol] ⇌ 2-hydroxy-atorvastatin-acid / ortho-hydroxy-atorvastatin acid [extracellular]
   Evidence: PMID 14531725, 9804052, 12036392, 18720283

311. efflux of 2-hydroxy-atorvastatin-lactone into bile (MAR12350)
   ATP [cytosol] + H2O [cytosol] + 2-hydroxy-atorvastatin-lactone / ortho-hydroxy-atorvastatin lactone [cytosol] → ADP [cytosol] + H+ [cytosol] + Pi [cytosol] + 2-hydroxy-atorvastatin-lactone / ortho-hydroxy-atorvastatin lactone [extracellular]
   Genes: ABCC2 or ABCB1
   Evidence: PMID 17470524, 16258024

312. efflux of 2-hydroxy-atorvastatin-lactone into portal blood (MAR12351)
   2-hydroxy-atorvastatin-lactone / ortho-hydroxy-atorvastatin lactone [cytosol] ⇌ 2-hydroxy-atorvastatin-lactone / ortho-hydroxy-atorvastatin lactone [extracellular]
   Evidence: PMID 14531725, 9804052, 12036392, 18720283

313. oxidation of atorvastatin acid to 4-hydroxy-atorvastatin-acid in hepatocytes (MAR12392), EC 1.14.13.-, 1.14.14.1
   H+ + NADPH + O2 + atorvastatin-acid → H2O + NADP+ + 4-hydroxy-atorvastatin-acid / para-hydroxy-atorvastatin acid  (endoplasmic reticulum)
   Genes: CYP3A5 or CYP2C8 or CYP3A4
   Evidence: PMID 14531725, 9804052, 12036392, 15998357, 16388406, 18720283

314. glucuronidation of atorvastatin to atorvastatin acyl glucuronide (G2) in hepatocytes (MAR12515), EC 2.4.1.17
   UDP-glucuronate + atorvastatin-acid → UDP + atorvastatin-acyl-glucuronide / G2  (endoplasmic reticulum)
   Genes: UGT2B7 or UGT1A1 or UGT1A8 or UGT1A3 or UGT1A4
   Evidence: PMID 17470524

315. spontaneous conversion of glucuronide (G2) to lactone form of atorvastatin (MAR12519)
   atorvastatin-acyl-glucuronide / G2 → glucuronate + atorvastatin-lactone  (endoplasmic reticulum)
   Evidence: PMID 17470524

316. glucuronidation of atorvastatin to atorvastatin ether glucuronide (G1) in hepatocytes (MAR12516), EC 2.4.1.17
   2 UDP-glucuronate + atorvastatin-acid → 2 H+ + 2 UDP + atorvastatin-ether-glucuronide -G1  (endoplasmic reticulum)
   Genes: UGT1A9 or UGT1A3 or UGT1A4
   Evidence: PMID 17470524

317. spontaneous conversion of atorvastatin ether glucuronide (G1) to atorvastatin-acid (MAR12512)
   2 H2O + atorvastatin-ether-glucuronide -G1 → 2 glucuronate + atorvastatin-acid  (endoplasmic reticulum)
   Evidence: PMID 17470524

318. uptake of torasemide into hepatocytes via OAT1 (MAR12867)
   AKG [cytosol] + Na+ [extracellular] + Torasemide [extracellular] ⇌ AKG [extracellular] + Na+ [cytosol] + Torasemide [cytosol]
   Genes: SLC22A6
   Evidence: PMID 15039295, 16934049, 15592327, 10919840

319. uptake of torasemide into enterocytes via diffusion (MAR12868)
   Torasemide [extracellular] ⇌ Torasemide [cytosol]

320. TMDitr (MAR12986)
   Torasemide [cytosol] ⇌ Torasemide [endoplasmic reticulum]

321. tolyl methylhydroxylation of torasemide in hepatocytes (MAR12860), EC 1.14.13.-
   H+ + NADPH + O2 + Torasemide → H2O + NADP+ + Torasemide-M1  (endoplasmic reticulum)
   Genes: CYP2C9
   Evidence: PMID 7891318, 9474471, 15592327, 16969365, 19442083

322. oxidation of torasemide-M1 to M5 in hepatocytes (MAR12864), EC 1.14.13.-
   O2 + Torasemide-M1 → H+ + H2O + Torasemide-M5  (endoplasmic reticulum)
   Genes: CYP2C9
   Evidence: PMID 7891318, 9474471, 15592327, 16969365, 19442083

323. TMDM5itr (MAR12989)
   Torasemide-M5 [cytosol] ⇌ Torasemide-M5 [endoplasmic reticulum]

324. TMDM1itr (MAR12987)
   Torasemide-M1 [endoplasmic reticulum] ⇌ Torasemide-M1 [cytosol]

325. hydroxylation of torasemide to torasemide-M3 in hepatocytes (MAR12862)
   H+ + NADPH + O2 + Torasemide → H2O + NADP+ + Torasemide-M3  (endoplasmic reticulum)
   Evidence: PMID 7891318, 9474471, 15592327, 16969365, 19442083

326. TMDM3itr (MAR12988)
   Torasemide-M3 [cytosol] ⇌ Torasemide-M3 [endoplasmic reticulum]

327. efflux of losartan by P-gp from the enterocytes into lumen (MAR12760), EC 3.6.3.44
   ATP [cytosol] + H2O [cytosol] + Losartan [cytosol] → ADP [cytosol] + H+ [cytosol] + Pi [cytosol] + Losartan [extracellular]
   Genes: ABCB1
   Evidence: PMID 20103563

328. uptake of losartan via diffusion into enterocytes (MAR12773)
   Losartan [extracellular] ⇌ Losartan [cytosol]
   Evidence: PMID 10725273, 18824524

329. LSTNitr (MAR12959)
   Losartan [cytosol] ⇌ Losartan [endoplasmic reticulum]

330. oxidation of losartan to active metabolite EXP3174 (M6) in hepatocytes (MAR12756), EC 1.14.13.-
   O2 + Losartan → H+ + H2O + Losartan-E3174/ losartan-M6  (endoplasmic reticulum)
   Genes: CYP2C9 or CYP3A4
   Evidence: PMID 16029066, 7736913, 1352222, 8529329, 7736926, 11408373

331. glucuronidation of losartan-M6 to losartan-M4 in hepatocytes (MAR12765)
   UDP-glucuronate + Losartan-E3174/ losartan-M6 → UDP + Losartan-M4 (glucuronide derivative)  (endoplasmic reticulum)
   Evidence: PMID 16029066, 1352222, 18378273

332. LSTNM4itr (MAR12962)
   Losartan-M4 (glucuronide derivative) [cytosol] ⇌ Losartan-M4 (glucuronide derivative) [endoplasmic reticulum]

333. LST4EXPitr (MAR13016)
   Losartan-E3174/ losartan-M6 [endoplasmic reticulum] ⇌ Losartan-E3174/ losartan-M6 [cytosol]

334. formation of losartan-N1-glucuronide in hepatocytes (MAR12758), EC 2.4.1.17
   UDP-glucuronate + Losartan → UDP + Losartan-N1-glucuronide  (endoplasmic reticulum)
   Genes: UGT1A10
   Evidence: PMID 18378273

335. LSTN1GLUCitr (MAR12958)
   Losartan-N1-glucuronide [cytosol] ⇌ Losartan-N1-glucuronide [endoplasmic reticulum]

336. oxidation of losartan to Losartan-M1 in hepatocytes (MAR12761), EC 1.14.13.-
   H+ + NADPH + O2 + Losartan → H2O + NADP+ + Losartan-M1  (endoplasmic reticulum)
   Genes: CYP2C9 or CYP3A4
   Evidence: PMID 16029066, 1352222, 18378273

337. LSTNM1itr (MAR12960)
   Losartan-M1 [cytosol] ⇌ Losartan-M1 [endoplasmic reticulum]

338. oxidation of losartan to Losartan-M2 in hepatocytes (MAR12763), EC 1.14.13.-
   H+ + NADPH + O2 + Losartan → H2O + NADP+ + Losartan-M2  (endoplasmic reticulum)
   Genes: CYP2C9 or CYP3A4
   Evidence: PMID 16029066, 1352222, 18378273

339. LSTNM2itr (MAR12961)
   Losartan-M2 [cytosol] ⇌ Losartan-M2 [endoplasmic reticulum]

340. oxidation of losartan to Losartan-M5 in hepatocytes (MAR12767), EC 1.14.13.-
   H+ + NADPH + O2 + Losartan → H2O + NADP+ + Losartan-M5  (endoplasmic reticulum)
   Genes: CYP2C9 or CYP3A4
   Evidence: PMID 16029066, 1352222, 18378273

341. LSTNM5itr (MAR12963)
   Losartan-M5 [cytosol] ⇌ Losartan-M5 [endoplasmic reticulum]

342. glucuronidation of losartan to losartan-M7/Losartan-N2-glucuronide in hepatocytes (MAR12770), EC 2.4.1.17
   UDP-glucuronate + Losartan → UDP + Losartan-N2-glucuronide / Losartan-M7  (endoplasmic reticulum)
   Genes: UGT2B7 or UGT2B17 or UGT1A9 or UGT1A1 or UGT1A8 or UGT1A10 or UGT1A3 or UGT1A7 or UGT1A4
   Evidence: PMID 16029066, 1352222, 18378273

343. LSTNM7itr (MAR12964)
   Losartan-N2-glucuronide / Losartan-M7 [endoplasmic reticulum] ⇌ Losartan-N2-glucuronide / Losartan-M7 [cytosol]

344. uptake of Losartan-N2-glucuronide / Losartan-M7 into hepatocytes via diffusion (MAR12769)
   Losartan-N2-glucuronide / Losartan-M7 [extracellular] ⇌ Losartan-N2-glucuronide / Losartan-M7 [cytosol]
   Evidence: PMID 16029066

345. efflux of Losartan-N1-glucuronide into hepatic vein (MAR12759)
   Losartan-N1-glucuronide [cytosol] ⇌ Losartan-N1-glucuronide [extracellular]
   Evidence: PMID 9918907, 16029066, 9518174, 1352222

346. efflux of Losartan-M1 into hepatic vein (MAR12762)
   Losartan-M1 [cytosol] ⇌ Losartan-M1 [extracellular]
   Evidence: PMID 9918907, 16029066, 9518174, 1352222

347. efflux of Losartan-M2 into hepatic vein (MAR12764)
   Losartan-M2 [cytosol] ⇌ Losartan-M2 [extracellular]
   Evidence: PMID 9918907, 16029066, 9518174, 1352222

348. efflux of Losartan-M4 (glucuronide derivative) into hepatic vein (MAR12766)
   Losartan-M4 (glucuronide derivative) [cytosol] ⇌ Losartan-M4 (glucuronide derivative) [extracellular]
   Evidence: PMID 9918907, 16029066, 9518174, 1352222

349. efflux of Losartan-M5 into hepatic vein (MAR12768)
   Losartan-M5 [cytosol] ⇌ Losartan-M5 [extracellular]
   Evidence: PMID 9918907, 16029066, 9518174, 1352222

350. efflux of N-desmethyl-rosuvastatin into bile (MAR12793)
   ATP [cytosol] + H2O [cytosol] + N-desmethyl-rosuvastatin [cytosol] → ADP [cytosol] + H+ [cytosol] + Pi [cytosol] + N-desmethyl-rosuvastatin [extracellular]
   Genes: ABCG2
   Note: https://link.springer.com/chapter/10.1007/978-1-4419-0840-7_2

351. oxidation of nifepine to nitropyridine metabolite in hepatocytes (MAR12801)
   NADP+ + nifedipine → H+ + NADPH + Nitropyridine metabolite of nifedipine  (cytosol)
   Evidence: PMID 3203042, 12814972, 3609112
   MetaNetX MNXR159779

352. exit of nitropyridine metabolite of nifedipine into portal vein (MAR12799)
   Nitropyridine metabolite of nifedipine [cytosol] ⇌ Nitropyridine metabolite of nifedipine [extracellular]
   Evidence: PMID 3203042

353. NFDNPYitr (MAR12971)
   Nitropyridine metabolite of nifedipine [cytosol] ⇌ Nitropyridine metabolite of nifedipine [endoplasmic reticulum]

354. demethylation of nitropyridine metabolite of nifedipine in hepatocytes (MAR12796)
   SAH + Nitropyridine metabolite of nifedipine → SAM + acid metabolite of nifedipine  (endoplasmic reticulum)
   Evidence: PMID 3203042, 12814972, 3609112

355. oxidation of acid metabolite of nifedipine in hepatocytes (MAR12794), EC 1.14.13.-, 1.14.14.1
   H+ + NADPH + O2 + acid metabolite of nifedipine → H2O + NADP+ + hydroxy metabolite of nifedipine  (endoplasmic reticulum)
   Genes: CYP3A5 or CYP3A4
   Evidence: PMID 3203042, 12814972, 3609112

356. NFDOHitr (MAR12972)
   hydroxy metabolite of nifedipine [endoplasmic reticulum] ⇌ hydroxy metabolite of nifedipine [cytosol]

357. lactonization of hydroxy metabolite of nifedipine in hepatocytes (MAR12797)
   H+ + hydroxy metabolite of nifedipine ⇌ H2O + lactone form of nifedipine  (cytosol)
   Evidence: PMID 3203042, 12814972, 3609112

358. exit of lactone form of nifedipine into portal vein (MAR12798)
   lactone form of nifedipine [cytosol] ⇌ lactone form of nifedipine [extracellular]
   Evidence: PMID 3203042

359. exit of hydroxy metabolite of nifedipine into portal vein (MAR12800)
   hydroxy metabolite of nifedipine [cytosol] ⇌ hydroxy metabolite of nifedipine [extracellular]
   Evidence: PMID 3203042

360. NFDACitr (MAR12999)
   acid metabolite of nifedipine [endoplasmic reticulum] ⇌ acid metabolite of nifedipine [cytosol]

361. exit of acid metabolite of nifedipine into portal vein (MAR12795)
   acid metabolite of nifedipine [cytosol] ⇌ acid metabolite of nifedipine [extracellular]
   Evidence: PMID 3203042

362. efflux of pitavastatin-M3 into bile (MAR12816)
   ATP [cytosol] + H2O [cytosol] + pitavastatin-M3 [cytosol] → ADP [cytosol] + H+ [cytosol] + Pi [cytosol] + pitavastatin-M3 [extracellular]
   Genes: ABCG2
   Note: https://link.springer.com/chapter/10.1007/978-1-4419-0840-7_2

363. efflux of rosuvastatin-5S-lactone into bile (MAR12831)
   ATP [cytosol] + H2O [cytosol] + rosuvastatin-5S-lactone [cytosol] → ADP [cytosol] + H+ [cytosol] + Pi [cytosol] + rosuvastatin-5S-lactone [extracellular]
   Genes: ABCG2
   Note: https://link.springer.com/chapter/10.1007/978-1-4419-0840-7_2

364. conversion of lactone to open acid form of rosuvastatin (MAR12832), EC 3.1.1.81
   2 H2O + rosuvastatin-5S-lactone → 2 H+ + rosuvastatin  (cytosol)
   Genes: PON3
   Evidence: PMID 14693307, 11256847, 22108655, 11950779, 15801541

365. efflux of thiomethyl-sulphoxide-acetaminophen-glucuronide into hepatic vein (MAR12872)
   ATP [cytosol] + H2O [cytosol] + thiomethyl-sulphoxide-acetaminophen-glucuronide [cytosol] → ADP [cytosol] + H+ [cytosol] + Pi [cytosol] + thiomethyl-sulphoxide-acetaminophen-glucuronide [extracellular]
   Evidence: PMID 1026559, 11215692

366. 3OHACMPitr (MAR12902)
   3-hydroxy-acetaminophen [cytosol] ⇌ 3-hydroxy-acetaminophen [endoplasmic reticulum]

367. AM1ACCSitr (MAR12929)
   AM1Ac (cyclosporine) [cytosol] ⇌ AM1Ac (cyclosporine) [endoplasmic reticulum]

368. AM1CGLCitr (MAR12933)
   AM1c-glucuronide (cyclosporine) [cytosol] ⇌ AM1c-glucuronide (cyclosporine) [endoplasmic reticulum]

369. EPOXTACitr (MAR12947)
   31-O-Desmethyl,19-Hydroxy,37, 39-Epoxy-tacrolimus [cytosol] ⇌ 31-O-Desmethyl,19-Hydroxy,37, 39-Epoxy-tacrolimus [endoplasmic reticulum]

370. FVSTETitr (MAR12950)
   des-isopropyl-dihydro-fluvastatin-tetranor [cytosol] ⇌ des-isopropyl-dihydro-fluvastatin-tetranor [endoplasmic reticulum]

371. glucuronidation of des-isopropyl-dihydro-fluvastatin-tetranor (MAR12721)
   UDP-glucuronate + des-isopropyl-dihydro-fluvastatin-tetranor → H+ + UDP + des-isopropyl-dihydro-fluvastatin-tetranor-glucuronide  (endoplasmic reticulum)
   Evidence: PMID 8104114

372. FVSTETGLUitr (MAR12951)
   des-isopropyl-dihydro-fluvastatin-tetranor-glucuronide [cytosol] ⇌ des-isopropyl-dihydro-fluvastatin-tetranor-glucuronide [endoplasmic reticulum]

373. GTACMPitr (MAR12954)
   glucuronide-thiomethyl-acetaminophen conjugate [cytosol] ⇌ glucuronide-thiomethyl-acetaminophen conjugate [endoplasmic reticulum]

374. TSACMGLUCitr (MAR12990)
   thiomethyl-sulphoxide-acetaminophen-glucuronide [cytosol] ⇌ thiomethyl-sulphoxide-acetaminophen-glucuronide [endoplasmic reticulum]

375. H2O2itr (MAR13002)
   H2O2 [endoplasmic reticulum] ⇌ H2O2 [cytosol]
   MetaNetX MNXR98640

376. UDPRIBc (MAR13003)
   H2O + NAD+ + UDP-glucuronate → CO2 + NADH + udp-ribose  (cytosol)

377. PAPSitr (MAR13005)
   PAPS [endoplasmic reticulum] ⇌ PAPS [cytosol]

378. sulphation of acetaminophen in hepatocytes (MAR12468), EC 2.8.2.1
   PAPS + acetaminophen/paracetamol → H+ + PAP + sulphate-conjugate-acetaminophen  (cytosol)
   Genes: SULT1A1
   Evidence: PMID 2088871, 11535246, 9194521, 11215692

379. efflux of acetaminophen-sulphate into hepatic vein (MAR12850)
   ATP [cytosol] + H2O [cytosol] + sulphate-conjugate-acetaminophen [cytosol] → ADP [cytosol] + H+ [cytosol] + Pi [cytosol] + sulphate-conjugate-acetaminophen [extracellular]
   Genes: ABCC3 or ABCC4
   Evidence: PMID 17640958

380. conjugation of cyclosporine with sulphate for excretion in hepatocytes (MAR12552)
   PAPS + cyclosporine → H+ + PAP + cyclosporine-sulphate  (cytosol)
   Evidence: PMID 8361996

381. efflux of cyclosporine-sulphate into bile (MAR12553)
   ATP [cytosol] + H2O [cytosol] + cyclosporine-sulphate [cytosol] → ADP [cytosol] + H+ [cytosol] + Pi [cytosol] + cyclosporine-sulphate [extracellular]
   Evidence: PMID 8361996, 8595701, 3276417, 1788988
   Note: https://link.springer.com/chapter/10.1007/978-1-4419-0840-7_2

382. efflux of cyclosporine-sulphate into hepatic vein (MAR12554)
   cyclosporine-sulphate [cytosol] ⇌ cyclosporine-sulphate [extracellular]
   Evidence: PMID 8361996, 8595701, 3276417, 1788988
   Note: https://link.springer.com/chapter/10.1007/978-1-4419-0840-7_2

383. sulphation of thiomethyl-acetaminophen conjugate in hepatocytes (MAR12848)
   PAPS + thiomethyl-conjugate-acetaminophen → H+ + PAP + sulphate-conjugate of thiomethyl-acetaminophen  (cytosol)
   Evidence: PMID 1026559

384. efflux of sulphate-thiomethyl-acetaminophen conjugate into hepatic vein (MAR12849)
   ATP [cytosol] + H2O [cytosol] + sulphate-conjugate of thiomethyl-acetaminophen [cytosol] → ADP [cytosol] + H+ [cytosol] + Pi [cytosol] + sulphate-conjugate of thiomethyl-acetaminophen [extracellular]
   Evidence: PMID 1026559, 11215692

385. sulphation of thiomethyl-sulphoxide-conjugate of acetaminophen in hepatocytes (MAR12874)
   PAPS + thiomethyl-sulphoxide-conjugate-acetaminophen → H+ + PAP + thiomethyl-sulphoxide-acetaminophen-sulphate  (cytosol)
   Evidence: PMID 1026559

386. efflux of thiomethyl-sulphoxide-acetaminophen-sulphate into hepatic vein (MAR12875)
   ATP [cytosol] + H2O [cytosol] + thiomethyl-sulphoxide-acetaminophen-sulphate [cytosol] → ADP [cytosol] + H+ [cytosol] + Pi [cytosol] + thiomethyl-sulphoxide-acetaminophen-sulphate [extracellular]
   Evidence: PMID 1026559, 11215692

387. oxidation of tacrolimus in hepatocytes (MAR12308), EC 1.14.13.-, 1.14.14.1
   H+ + NADPH + O2 + Tacrolimus → H2O + NADP+ + 12-HT or M-VI, 12-hydroxy tacrolimus  (endoplasmic reticulum)
   Genes: CYP3A5 or CYP3A4
   Evidence: PMID 16501005, 12190331, 7536652, 1382896, 17965516

388. 12HTACRitr (MAR12876)
   12-HT or M-VI, 12-hydroxy tacrolimus [endoplasmic reticulum] ⇌ 12-HT or M-VI, 12-hydroxy tacrolimus [cytosol]

389. efflux of 12-hydroxy tacrolimus into intestinal lumen by ABC transporter (MAR12309)
   ATP [cytosol] + H2O [cytosol] + 12-HT or M-VI, 12-hydroxy tacrolimus [cytosol] → ADP [cytosol] + H+ [cytosol] + Pi [cytosol] + 12-HT or M-VI, 12-hydroxy tacrolimus [extracellular]
   Evidence: PMID 12190331

390. exit of 12-hydroxy tacrolimus into portal blood (MAR12310)
   12-HT or M-VI, 12-hydroxy tacrolimus [cytosol] ⇌ 12-HT or M-VI, 12-hydroxy tacrolimus [extracellular]
   Evidence: PMID 12676880, 8732283, 12676880

391. demethylation of 13-O-desmethyl-tacrolimus to 13,31-O-Didesmethyl-tacrolimus in hepatocytes (MAR12311)
   H+ + SAH + 13-O-desmethyl tacrolimus, 13-DMT or M-I → SAM + 13,31-O-Didesmethyl-tacrolimus  (endoplasmic reticulum)
   Evidence: PMID 12190331, 7536652, 17965516

392. 13HTACRitr (MAR12877)
   13,31-O-Didesmethyl-tacrolimus [endoplasmic reticulum] ⇌ 13,31-O-Didesmethyl-tacrolimus [cytosol]

393. efflux of 13,31-O-Didesmethyl-tacrolimus into bile (MAR12313)
   ATP [cytosol] + H2O [cytosol] + 13,31-O-Didesmethyl-tacrolimus [cytosol] → ADP [cytosol] + H+ [cytosol] + Pi [cytosol] + 13,31-O-Didesmethyl-tacrolimus [extracellular]
   Evidence: PMID 10348790, 17965516, 12190331, 7534100

394. exit of 13,31-O-Didesmethyl-tacrolimus into hepatic vein (MAR12314)
   13,31-O-Didesmethyl-tacrolimus [cytosol] → 13,31-O-Didesmethyl-tacrolimus [extracellular]
   Evidence: PMID 10348790, 17965516, 12190331, 7534100

395. demethylation of 31-O-desmethyl-tacrolimus to 13,31-O-Didesmethyl-tacrolimus in hepatocytes (MAR12312)
   H+ + SAH + 31-DMT or M-II, 31-O-desmethyl tacrolimus → SAM + 13,31-O-Didesmethyl-tacrolimus  (endoplasmic reticulum)
   Evidence: PMID 12190331, 7536652, 17965516

396. demthylation of tacrolimus to 13-O-desmethyl tacrolimus in hepatocytes (MAR12315)
   H+ + SAH + Tacrolimus → SAM + 13-O-desmethyl tacrolimus, 13-DMT or M-I  (endoplasmic reticulum)
   Evidence: PMID 16501005, 12190331, 7536652, 1382896

397. demthylation of 13-O-desmethyl tacrolimus to 13,15-O-didesmethyl tacrolimus in hepatocytes (MAR12322)
   H+ + SAH + 13-O-desmethyl tacrolimus, 13-DMT or M-I → SAM + 13,15-O-didesmethyl tacrolimus  (endoplasmic reticulum)
   Evidence: PMID 16501005, 12190331, 7536652, 1382896

398. 1513TACRitr (MAR12879)
   13,15-O-didesmethyl tacrolimus [endoplasmic reticulum] ⇌ 13,15-O-didesmethyl tacrolimus [cytosol]

399. efflux of 13,15-O-didesmethyl tacrolimus into intestinal lumen by ABC transporter (MAR12323)
   ATP [cytosol] + H2O [cytosol] + 13,15-O-didesmethyl tacrolimus [cytosol] → ADP [cytosol] + H+ [cytosol] + Pi [cytosol] + 13,15-O-didesmethyl tacrolimus [extracellular]
   Evidence: PMID 12190331

400. exit of 13,15-O-didesmethyl tacrolimus into portal blood (MAR12324)
   13,15-O-didesmethyl tacrolimus [cytosol] ⇌ 13,15-O-didesmethyl tacrolimus [extracellular]
   Evidence: PMID 12676880, 8732283, 12676880

401. 13DMTitr (MAR13007)
   13-O-desmethyl tacrolimus, 13-DMT or M-I [endoplasmic reticulum] ⇌ 13-O-desmethyl tacrolimus, 13-DMT or M-I [cytosol]

402. efflux of 13-O-desmethyl tacrolimus into intestinal lumen by ABC transporter (MAR12316)
   ATP [cytosol] + H2O [cytosol] + 13-O-desmethyl tacrolimus, 13-DMT or M-I [cytosol] → ADP [cytosol] + H+ [cytosol] + Pi [cytosol] + 13-O-desmethyl tacrolimus, 13-DMT or M-I [extracellular]
   Evidence: PMID 12190331

403. exit of 13-O-desmethyl tacrolimus into portal blood (MAR12317)
   13-O-desmethyl tacrolimus, 13-DMT or M-I [cytosol] ⇌ 13-O-desmethyl tacrolimus, 13-DMT or M-I [extracellular]
   Evidence: PMID 12676880, 8732283, 12676880

404. oxidation of 4-OH-midazolam to 1,4-Dihydroxy-midazolam in hepatocytes (MAR12318), EC 1.14.13.-, 1.14.14.1
   H+ + NADPH + O2 + 4-OH-midazolam → H2O + NADP+ + 1,4-Dihydroxy-midazolam  (endoplasmic reticulum)
   Genes: CYP3A5 or CYP3A4
   Evidence: PMID 8689807, 3196361, 8185679, 18256203, 17635335

405. 14HMDZitr (MAR12878)
   1,4-Dihydroxy-midazolam [endoplasmic reticulum] ⇌ 1,4-Dihydroxy-midazolam [cytosol]

406. efflux of 1,4-Dihydroxy-midazolam into hepatic vein (MAR12320)
   1,4-Dihydroxy-midazolam [cytosol] ⇌ 1,4-Dihydroxy-midazolam [extracellular]
   Evidence: PMID 18256203, 7199324

407. oxidation of 1-OH-midazolam to 1,4-Dihydroxy-midazolam in hepatocytes (MAR12319), EC 1.14.13.-, 1.14.14.1
   H+ + NADPH + O2 + 1'-OH-midazolam → H2O + NADP+ + 1,4-Dihydroxy-midazolam  (endoplasmic reticulum)
   Genes: CYP3A5 or CYP3A4
   Evidence: PMID 8689807, 3196361, 8185679, 18256203, 17635335

408. demthylation of 15-O-desmethyl tacrolimus to 13,15-O-didesmethyl tacrolimus in hepatocytes (MAR12321)
   H+ + SAH + 15-DMT or M-III, 15-O-desmethyl tacrolimus → SAM + 13,15-O-didesmethyl tacrolimus  (endoplasmic reticulum)
   Evidence: PMID 12190331, 7536652, 17965516

409. demethylation of 15-O-desmethyl tacrolimus to 15, 31-O-Didesmethyl-tacrolimus in hepatocytes (MAR12325)
   H+ + SAH + 15-DMT or M-III, 15-O-desmethyl tacrolimus → SAM + 15,31-O-Didesmethyl-tacrolimus  (endoplasmic reticulum)
   Evidence: PMID 12190331, 7536652, 17965516

410. 1531TACRitr (MAR12880)
   15,31-O-Didesmethyl-tacrolimus [endoplasmic reticulum] ⇌ 15,31-O-Didesmethyl-tacrolimus [cytosol]

411. efflux of 15, 31-O-Didesmethyl-tacrolimus into bile (MAR12326)
   ATP [cytosol] + H2O [cytosol] + 15,31-O-Didesmethyl-tacrolimus [cytosol] → ADP [cytosol] + H+ [cytosol] + Pi [cytosol] + 15,31-O-Didesmethyl-tacrolimus [extracellular]
   Evidence: PMID 10348790, 17965516, 12190331, 7534100

412. exit of 15, 31-O-Didesmethyl-tacrolimus into hepatic vein (MAR12327)
   15,31-O-Didesmethyl-tacrolimus [cytosol] → 15,31-O-Didesmethyl-tacrolimus [extracellular]
   Evidence: PMID 10348790, 17965516, 12190331, 7534100

413. demethylation of 31-O-desmethyl tacrolimus to 15, 31-O-Didesmethyl-tacrolimus in hepatocytes (MAR12328)
   H+ + SAH + 31-DMT or M-II, 31-O-desmethyl tacrolimus → SAM + 15,31-O-Didesmethyl-tacrolimus  (endoplasmic reticulum)
   Evidence: PMID 12190331, 7536652, 17965516

414. demethylation of tacrolimus to 15-O-desmethyl tacrolimus in hepatocytes (MAR12329)
   H+ + SAH + Tacrolimus → SAM + 15-DMT or M-III, 15-O-desmethyl tacrolimus  (endoplasmic reticulum)
   Evidence: PMID 16501005, 12190331, 7536652, 1382896

415. 15DMTitr (MAR13008)
   15-DMT or M-III, 15-O-desmethyl tacrolimus [endoplasmic reticulum] ⇌ 15-DMT or M-III, 15-O-desmethyl tacrolimus [cytosol]

416. efflux of 15-O-desmethyl tacrolimus into intestinal lumen by ABC transporter (MAR12330)
   ATP [cytosol] + H2O [cytosol] + 15-DMT or M-III, 15-O-desmethyl tacrolimus [cytosol] → ADP [cytosol] + H+ [cytosol] + Pi [cytosol] + 15-DMT or M-III, 15-O-desmethyl tacrolimus [extracellular]
   Evidence: PMID 12190331

417. exit of 15-O-desmethyl tacrolimus into portal blood (MAR12331)
   15-DMT or M-III, 15-O-desmethyl tacrolimus [cytosol] ⇌ 15-DMT or M-III, 15-O-desmethyl tacrolimus [extracellular]
   Evidence: PMID 12676880, 8732283, 12676880

418. glucuronidation of 1-OH-midazolam in enterocytes (MAR12335)
   UDP-glucuronate + 1'-OH-midazolam → H+ + UDP + 1'-OH-midazolam-glucuronide  (endoplasmic reticulum)
   Genes: UGT2B4 or UGT2B7 or UGT1A4
   Evidence: PMID 17998299

419. oxidation of midazolam to 1-OH-midazolam in hepatocytes (MAR12337), EC 1.14.13.-, 1.14.14.1
   H+ + NADPH + O2 + Midazolam → H2O + NADP+ + 1'-OH-midazolam  (endoplasmic reticulum)
   Genes: CYP3A5 or CYP3A4
   Evidence: PMID 8689807, 3196361, 8185679, 18256203, 17635335

420. 1OHMDZitr (MAR12997)
   1'-OH-midazolam [endoplasmic reticulum] ⇌ 1'-OH-midazolam [cytosol]

421. efflux of 1-OH-midazolam into portal blood (MAR12338)
   1'-OH-midazolam [cytosol] ⇌ 1'-OH-midazolam [extracellular]
   Evidence: PMID 17498391

422. demethylation of tacrolimus to 31-O-desmethyl tacrolimus in hepatocytes (MAR12357)
   H+ + SAH + Tacrolimus → SAM + 31-DMT or M-II, 31-O-desmethyl tacrolimus  (endoplasmic reticulum)
   Evidence: PMID 16501005, 12190331, 7536652, 1382896

423. 31DMTitr (MAR13011)
   31-DMT or M-II, 31-O-desmethyl tacrolimus [endoplasmic reticulum] ⇌ 31-DMT or M-II, 31-O-desmethyl tacrolimus [cytosol]

424. efflux of 31-O-desmethyl tacrolimus into intestinal lumen by ABC transporter (MAR12358)
   ATP [cytosol] + H2O [cytosol] + 31-DMT or M-II, 31-O-desmethyl tacrolimus [cytosol] → ADP [cytosol] + H+ [cytosol] + Pi [cytosol] + 31-DMT or M-II, 31-O-desmethyl tacrolimus [extracellular]
   Evidence: PMID 12190331

425. exit of 31-O-desmethyl tacrolimus into portal blood (MAR12359)
   31-DMT or M-II, 31-O-desmethyl tacrolimus [cytosol] ⇌ 31-DMT or M-II, 31-O-desmethyl tacrolimus [extracellular]
   Evidence: PMID 12676880, 8732283, 12676880

426. conversion of 3-hydroxy-lovastatin lactone to acid form (MAR12369), EC 3.1.1.2
   H2O + 3''-hydroxy-lovastatin lactone form → H+ + 3''-hydroxy-lovastatin acid form  (cytosol)
   Genes: PON3
   Evidence: PMID 1929403